community_model_Steady_com (Aruldoss-Immanuel/Community_model): Reactions with no subsystem (part 5 of 10)
Organism: Lactiplantibacillus plantarum WCFS1
2137 reactions and 1728 genes.

795. dihydoorotic acid dehydrogenase (NAD), EC 1.3.1.14
   (S)-Dihydroorotate + NAD+ ⇌ Orotate + H+ + NADH  (cytosol)
   Genes: lp_2699

796. orotate phosphoribosyltransferase, EC 2.4.2.10
   Diphosphate + Orotidine 5-phosphate ⇌ 5-Phospho-alpha-D-ribose 1-diphosphate + Orotate  (cytosol)
   Genes: lp_2697

797. Dihydoorotic acid dehydrogenase, EC 1.3.3.1
   O2 + (S)-Dihydroorotate ⇌ Hydrogen peroxide + Orotate  (cytosol)
   Genes: lp_2699

798. Dihydoorotic acid dehydrogenase
   (S)-Dihydroorotate + NAD+ ⇌ Orotate + NADH  (cytosol)
   Genes: BT_0891 and BT_0892

799. orotate phosphoribosyltransferase
   Orotidine 5-phosphate + Diphosphate ⇌ Orotate + 5-Phospho-alpha-D-ribose 1-diphosphate  (cytosol)
   Genes: BT_3731

800. ATP phosphoribosyltransferase, EC 2.4.2.17
   ATP + 5-Phospho-alpha-D-ribose 1-diphosphate → 1-(5-Phosphoribosyl)-ATP + Diphosphate  (cytosol)
   Genes: lp_2560

801. phosphoribosyl-ATP pyrophosphatase, EC 3.6.1.31
   H2O + 1-(5-Phosphoribosyl)-ATP → H+ + Diphosphate + 1-(5-Phosphoribosyl)-AMP  (cytosol)
   Genes: lp_2552

802. phosphoribosyl-AMP cyclohydrolase, EC 3.5.4.19
   1-(5-Phosphoribosyl)-AMP + H2O + H+ → 1-(5-Phosphoribosyl)-5-[(5-phosphoribosylamino)methylideneamino]imidazole-4-carboxamide  (cytosol)
   Genes: lp_2553

803. 1-(5-phosphoribosyl)-5-[(5-phosphoribosylamino)methylideneamino)imidazole-4-carboxamide isomerase, EC 5.3.1.16
   1-(5-Phosphoribosyl)-5-[(5-phosphoribosylamino)methylideneamino]imidazole-4-carboxamide ⇌ 5-[(5-phospho-1-deoxyribulos-1-ylamino)methylideneamino]-1-(5-phosphoribosyl)imidazole-4-carboxamide  (cytosol)
   Genes: lp_2556

804. Imidazole-glycerol-3-phosphate synthase, EC 4.1.3.-, 2.4.2.-
   5-[(5-phospho-1-deoxyribulos-1-ylamino)methylideneamino]-1-(5-phosphoribosyl)imidazole-4-carboxamide + L-Glutamine → D-erythro-1-(Imidazol-4-yl)glycerol 3-phosphate + 2 H+ + L-Glutamate + 5-Amino-1-(5-Phospho-D-ribosyl)imidazole-4-carboxamide  (cytosol)
   Genes: lp_2554 and lp_2557

805. adenylosuccinate lyase
   (S)-2-[5-Amino-1-(5-phospho-D-ribosyl)imidazole-4-carboxamido]succinate ⇌ 5-Amino-1-(5-Phospho-D-ribosyl)imidazole-4-carboxamide + Fumarate  (cytosol)
   Genes: BT_3871

806. Succinate dehydrogenase, EC 1.3.99.1
   FAD + Succinate ⇌ Fumarate + FADH2  (cytosol)
   Genes: lp_1424

807. L-aspartate oxidase
   L-Aspartate + Fumarate → iasp + H+ + Succinate  (cytosol)
   Genes: BT_3184

808. Propanoyl-CoA: succinate CoA-transferase
   Succinate + ppcoa → Propionate (n-C3:0) + Succinyl-CoA  (cytosol)

809. ATP:acetate phosphotransferase, EC 2.7.2.1
   Propionate (n-C3:0) + ATP ⇌ Propanoyl phosphate + ADP  (cytosol)
   Genes: lp_2242

810. Phosphate acetyltransferase, EC 2.3.1.8
   ppcoa + Phosphate ⇌ CoA + Propanoyl phosphate  (cytosol)
   Genes: lp_0807

811. Propionate kinase
   Propanoyl phosphate + ADP → Propionate (n-C3:0) + ATP  (cytosol)

812. acetyl-CoA synthase (propionate)
   CoA + ATP + Propionate (n-C3:0) → AMP + Diphosphate + ppcoa  (cytosol)
   Genes: BT_2924

813. Propionyl-CoA carboxylase
   ppcoa + Bicarbonate + ATP → (S)-Methylmalonyl-CoA + H+ + ADP + Phosphate  (cytosol)
   Genes: BT_1450 or BT_1917 or BT_1686 Closed in the default model.

814. Propionyl-CoA carboxylase 2
   (S)-Methylmalonyl-CoA + H+ → ppcoa + CO2  (cytosol)
   Genes: BT_1450 or BT_1917 or BT_1686

815. Propionyl-CoA carboxylase ppi
   ppcoa + Bicarbonate + Diphosphate → (S)-Methylmalonyl-CoA + H+ + 2 Phosphate  (cytosol)
   Genes: BT_1450 or BT_1917 or BT_1686 Closed in the default model.

816. Methylmalonyl-CoA decarboxylase
   H+ + (S)-Methylmalonyl-CoA → CO2 + ppcoa  (cytosol)
   Genes: BT_1689 and BT_1686 and BT_4415

817. Phosphate acetyltransferase
   Phosphate + ppcoa ⇌ Propanoyl phosphate + CoA  (cytosol)
   Genes: BT_3692

818. methylmalonyl-CoA epimerase
   (R)-Methylmalonyl-CoA ⇌ (S)-Methylmalonyl-CoA  (cytosol)
   Genes: BT_1685

819. Methylmalonyl-CoA mutase
   Succinyl-CoA → (S)-Methylmalonyl-CoA  (cytosol)
   Genes: BT_2090 and BT_2091

820. 2-Oxogluterate dehydrogenase
   2-Oxoglutarate + CoA + NAD+ ⇌ CO2 + NADH + Succinyl-CoA  (cytosol)
   Genes: BT_0311

821. Methylmalonyl-CoA mutase
   Succinyl-CoA → (R)-Methylmalonyl-CoA  (cytosol)
   Genes: BT_2090 and BT_2091

822. homoserine O-succinyltransferase
   L-Homoserine + Succinyl-CoA → suchms + CoA  (cytosol)
   Genes: BT_2413

823. O4-succinyl-L-homoserine:hydrogen sulfide S-(3-amino-3-carboxypropyl)transferase O-succinyl-L-homoserine succinate-lyase (adding hydrogen sulfide), EC 2.5.1.48
   Hydrogen sulfide + suchms → H+ + L-Homocysteine + Succinate  (cytosol)
   Genes: lp_2634

824. methionine synthase, EC 2.1.1.13
   L-Homocysteine + 5-Methyltetrahydrofolate → 5,6,7,8-Tetrahydrofolate + H+ + L-Methionine  (cytosol)
   Genes: lp_1374 or lp_2718

825. methionine g lyase, EC 4.4.1.11
   H2O + L-Methionine → ch4s + 2-Oxobutanoate + Ammonium  (cytosol)
   Genes: lp_0255

826. 2-Oxobutanoate formate lyase
   2-Oxobutanoate + CoA → Formate + ppcoa  (cytosol)
   Genes: (BT_1055 and BT_2955) or (BT_4738 and BT_1055) or (BT_2955 and BT_2956) or (BT_4737 and BT_4738)

827. formate-tetrahydrofolate ligase
   ATP + Formate + 5,6,7,8-Tetrahydrofolate → 10-Formyltetrahydrofolate + ADP + Phosphate  (cytosol)
   Genes: BT_0737

828. 10-FormyltetrahydrofolateL-glutamate ligase (ADP-forming)
   4 L-Glutamate + 4 ATP + 10-Formyltetrahydrofolate → 10-formyltetrahydrofolate-[Glu](5) + 4 H+ + 4 Phosphate + 4 ADP  (cytosol)
   Genes: BT_1335

829. methenyltetrahydrofolate cyclohydrolase
   H2O + 5,10-Methenyltetrahydrofolate ⇌ 10-Formyltetrahydrofolate + H+  (cytosol)
   Genes: BT_0737 or BT_1607

830. "phosphoribosylglycinamide formyltransferase, irreversible"
   10-Formyltetrahydrofolate + N1-(5-Phospho-D-ribosyl)glycinamide → H+ + 5,6,7,8-Tetrahydrofolate + N2-Formyl-N1-(5-phospho-D-ribosyl)glycinamide  (cytosol)
   Genes: BT_2883 or BT_3360

831. phosphoribosylformylglycinamidine synthase
   N2-Formyl-N1-(5-phospho-D-ribosyl)glycinamide + ATP + L-Glutamine + H2O → 2-(Formamido)-N1-(5-phospho-D-ribosyl)acetamidine + ADP + L-Glutamate + H+ + Phosphate  (cytosol)
   Genes: BT_1733

832. phosphoribosylaminoimidazole synthase
   ATP + 2-(Formamido)-N1-(5-phospho-D-ribosyl)acetamidine → ADP + 5-amino-1-(5-phospho-D-ribosyl)imidazole + 2 H+ + Phosphate  (cytosol)
   Genes: BT_4211

833. phosphoribosylaminoimidazole carboxylase, EC 4.1.1.21
   CO2 + 5-amino-1-(5-phospho-D-ribosyl)imidazole → 5-amino-1-(5-phospho-D-ribosyl)imidazole-4-carboxylate + H+  (cytosol)
   Genes: (lp_2728 and lp_2729) or (lp_1141 and lp_2729)

834. phosphoribosylaminoimidazolesuccinocarboxamide synthase, EC 6.3.2.6
   ATP + L-Aspartate + 5-amino-1-(5-phospho-D-ribosyl)imidazole-4-carboxylate ⇌ ADP + H+ + Phosphate + (S)-2-[5-Amino-1-(5-phospho-D-ribosyl)imidazole-4-carboxamido]succinate  (cytosol)
   Genes: lp_2727

835. adenylosuccinate lyase, EC 4.3.2.2
   (S)-2-[5-Amino-1-(5-phospho-D-ribosyl)imidazole-4-carboxamido]succinate → 5-Amino-1-(5-Phospho-D-ribosyl)imidazole-4-carboxamide + Fumarate  (cytosol)
   Genes: lp_3269

836. Fumarate dependent DHORD
   (S)-Dihydroorotate + Fumarate → Orotate + Succinate  (cytosol)
   Genes: BT_1009 or (BT_0891 and BT_0892)

837. putative succinylornithine synthesis (hypothetical reaction)
   Ornithine + Succinate → H2O + N2-Succinyl-L-ornithine  (cytosol)

838. N-succinyl-L-ornithine transcarbamylase
   N2-Succinyl-L-ornithine + Carbamoyl phosphate → N-succinyl-L-citrulline + Phosphate  (cytosol)
   Genes: BT_3717

839. N-succinyl-L-citrulline desuccinylase (spontaneous)
   H2O + N-succinyl-L-citrulline → H+ + L-Citrulline + Succinate  (cytosol)

840. "argininosuccinate synthase, reversible"
   L-Citrulline + ATP + L-Aspartate ⇌ H+ + AMP + Diphosphate + N(omega)-(L-Arginino)succinate  (cytosol)
   Genes: BT_3760

841. O-succinylhomoserine lyase (H2S)
   Hydrogen sulfide + suchms ⇌ H+ + L-Homocysteine + Succinate  (cytosol)
   Genes: BT_1923 or BT_2387

842. Methionine synthase
   L-Homocysteine + 5-Methyltetrahydrofolate → H+ + 5,6,7,8-Tetrahydrofolate + L-Methionine  (cytosol)
   Genes: BT_0180 or BT_0249

843. Methionyl-tRNA synthetase
   L-Methionine + tRNA(Met) + ATP ⇌ AMP + L-Methionyl-tRNA (Met) + Diphosphate  (cytosol)
   Genes: BT_2933

844. Lipoate synthase
   Octanoate (protein bound) + [4Fe-4S] iron-sulfur cluster + 2 S-Adenosyl-L-methionine + H+ + NAD+ ⇌ Lipoate (protein bound) + [2Fe-2S] iron-sulfur cluster + 2 5'-Deoxyadenosine + 2 Fe2+ + 2 L-Methionine + NADH  (cytosol)
   Genes: BT_4192

845. SUF [2Fe-2S] Transfer
   4 H+ + SufBCD with bound [2Fe-2S] cluster ⇌ [2Fe-2S] iron-sulfur cluster + SufBCD scaffold complex  (cytosol)
   Genes: BT_3406 and BT_3409

846. Biotin synthase
   [2Fe-2S] iron-sulfur cluster + S-Adenosyl-L-methionine + Dethiobiotin → [2Fe-1S] desulfurated iron-sulfur cluster + Biotin + 5'-Deoxyadenosine + H+ + L-Methionine  (cytosol)
   Genes: BT_1835

847. SUF [2Fe-2S] regeneration
   [2Fe-1S] desulfurated iron-sulfur cluster + SufBCD scaffold complex + SufSE with bound sulfur + ATP + H2O ⇌ SufBCD with bound [2Fe-2S] cluster + SufSE sulfur acceptor complex + ADP + Phosphate + 5 H+  (cytosol)
   Genes: BT_3406 and BT_3409

848. SUF [2Fe-2S] Synthesis
   FADH2 + 2 Fe2+ + ATP + H2O + SufBCD scaffold complex + 2 SufSE with bound sulfur ⇌ FAD + ADP + 7 H+ + Phosphate + SufBCD with bound [2Fe-2S] cluster + 2 SufSE sulfur acceptor complex  (cytosol)
   Genes: BT_3406 and BT_3409

849. SUF [2Fe-2S] Synthesis II
   ATP + FADH2 + 2 Fe2+ + H2O + SufBCD with bound [2Fe-2S] cluster + 2 SufSE with bound sulfur ⇌ SufBCD with two bound [2Fe-2S] clusters + ADP + FAD + 7 H+ + Phosphate + 2 SufSE sulfur acceptor complex  (cytosol)
   Genes: BT_3406 and BT_3409

850. SUF [4Fe-4S] Reduction
   FADH2 + 2 H+ + SufBCD with two bound [2Fe-2S] clusters ⇌ SufBCD with bound [4Fe-4S] cluster + FAD  (cytosol)
   Genes: BT_3406 and BT_3409

851. SUF [4Fe-4S] Transfer
   4 H+ + SufBCD with bound [4Fe-4S] cluster ⇌ [4Fe-4S] iron-sulfur cluster + SufBCD scaffold complex  (cytosol)
   Genes: BT_3406 and BT_3409

852. N6 D Biotinyl L lysine amidohydrolase, EC 3.5.1.12
   biocyt + H2O ⇌ Biotin + L-Lysine  (cytosol)
   Genes: lp_1923

853. biotin-[acetyl-CoA-carboxylase] ligase
   Biotin + ATP + H+ → btamp + Diphosphate  (cytosol)
   Genes: BT_2238

854. holocarboxylase synthestase (biotin protein ligase)
   Apocarboxylase (Lys residue) + btamp → Holocarboxylase (biotin covalent bound to Lys residue of apoC) + AMP + H+  (cytosol)
   Genes: BT_1450 or BT_1917 or BT_1686

855. 5'-deoxyadenosine nuclosidase
   H2O + 5'-Deoxyadenosine → 5-deoxyribose + Adenine  (cytosol)
   Genes: BT_4451

856. methionine adenosyltransferase
   ATP + H2O + L-Methionine → S-Adenosyl-L-methionine + Phosphate + Diphosphate  (cytosol)
   Genes: BT_3219

857. cyclopropane fatty acid synthase (n18:0), EC 2.1.1.79
   cis-Octadec-2-enoyl-[acyl-carrier-protein] + S-Adenosyl-L-methionine → H+ + cyclopropanoyl octadecanoyl-[acyl-carrier protein] + S-Adenosyl-L-homocysteine  (cytosol)
   Genes: lp_3174 or lp_1696

858. Malonyl-CoA methyltransferase BioC
   Malonyl-CoA + S-Adenosyl-L-methionine → Malonyl-CoA methyl ester + S-Adenosyl-L-homocysteine  (cytosol)
   Genes: BT_1445

859. Malonyl-CoA condensation catalyzed by FabH
   H+ + Malonyl acyl carrier protein + Malonyl-CoA methyl ester → CoA + 3-ketoglutaryl-ACP methyl ester + CO2  (cytosol)
   Genes: BT_0122 or BT_3834

860. 3-ketoacyl-ACP-reductase (FabG)
   3-ketoglutaryl-ACP methyl ester + H+ + NADPH → NADP+ + 3-hydroxyglutaryl-ACP methyl ester  (cytosol)
   Genes: BT_0409

861. 3-hydroxyacyl-ACP-dehydratase (FabZ)
   3-hydroxyglutaryl-ACP methyl ester → Enoylglutaryl-ACP methyl ester + H2O  (cytosol)
   Genes: BT_4206

862. Enoyl-ACP-reductase (FabI)
   H+ + NADPH + Enoylglutaryl-ACP methyl ester → Glutaryl-ACP methyl ester + NADP+  (cytosol)
   Genes: BT_4188

863. Glutaryl-ACP condensation catalyzed by FabB or FabF
   H+ + Malonyl acyl carrier protein + Glutaryl-ACP methyl ester → 3-ketopimeloyl-ACP methyl ester + acyl carrier protein + CO2  (cytosol)
   Genes: BT_3358

864. 3-ketoacyl-ACP-reductase (FabG)
   H+ + NADPH + 3-ketopimeloyl-ACP methyl ester → NADP+ + 3-hydroxypimeloyl-ACP methyl ester  (cytosol)
   Genes: BT_0409

865. 3-hydroxyacyl-ACP-dehydratase (FabZ)
   3-hydroxypimeloyl-ACP methyl ester → Enoylpimeloyl-ACP methyl ester + H2O  (cytosol)
   Genes: BT_4206

866. Enoyl-ACP-reductase (FabI)
   H+ + NADPH + Enoylpimeloyl-ACP methyl ester → Pimeloyl-ACP methyl ester + NADP+  (cytosol)
   Genes: BT_4188

867. Cleavage of ester from pimeloyl-ACP methyl ester (BioH)
   H2O + Pimeloyl-ACP methyl ester → H+ + Pimeloyl-ACP + Methanol  (cytosol)

868. Pimeloyl-[ACP] methyl ester esterase
   pmeACP + H2O ⇌ Methanol + Pimeloyl-[acyl-carrier protein]  (cytosol)
   Genes: BT_1444

869. Peroxidase (multiple substrates)
   Methanol + Hydrogen peroxide → fald + 2 H2O  (cytosol)
   Genes: BT_1971 Closed in the default model.

870. 3-Dimethylubiquinonol 3-methyltransferase
   "2-Octaprenyl-3-methyl-5-hydroxy-6-methoxy-1,4-benzoquinol" + S-Adenosyl-L-methionine → S-Adenosyl-L-homocysteine + H+ + Ubiquinol-8  (cytosol)
   Genes: BT_3209

871. 2-octaprenyl-6-hydroxyphenol methylase
   2-Octaprenyl-6-hydroxyphenol + S-Adenosyl-L-methionine → 2-Octaprenyl-6-methoxyphenol + H+ + S-Adenosyl-L-homocysteine  (cytosol)
   Genes: BT_3209

872. S adenosylmethione2 demthylmenaquinone methyltransferase  menaquinone 10
   2-Demethylmenaquinone 10 + H+ + S-Adenosyl-L-methionine → Menaquinol 10 + S-Adenosyl-L-homocysteine  (cytosol)
   Genes: BT_0853 or BT_4216

873. fumarate reductase
   Fumarate + Menaquinol 10 → Menaquinone 10 + Succinate  (cytosol)
   Genes: BT_3054 and BT_3055 Closed in the default model.

874. succinate dehydrogenase
   FAD + Succinate ⇌ FADH2 + Fumarate  (cytosol)
   Genes: BT_3054 and BT_3055

875. adenylsuccinate lyase
   N6-(1,2-Dicarboxyethyl)-AMP ⇌ AMP + Fumarate  (cytosol)
   Genes: BT_3871

876. fumarate reductase
   2-Demethylmenaquinol 8 + Fumarate → 2dmmq8 + Succinate  (cytosol)
   Genes: BT_3054 and BT_3055 Closed in the default model.

877. NADH dehydrogenase (demethylmenaquinone-8 & 0 protons)
   2dmmq8 + H+ + NADH → 2-Demethylmenaquinol 8 + NAD+  (cytosol)
   Genes: BT_1537

878. S-adenosylmethione:2-demthylmenaquinone methyltransferase (menaquinone 8)
   H+ + S-Adenosyl-L-methionine + 2dmmq8 → S-Adenosyl-L-homocysteine + Menaquinol 8  (cytosol)
   Genes: BT_0853 or BT_4216

879. Quinol monooxygenase (menaquinol 8)
   Menaquinol 8 + 2 O2 → 2 H+ + mqn8 + 2 Superoxide anion  (cytosol)
   Genes: BT_3054 and BT_3055 Closed in the default model.

880. superoxide dismutase
   2 Superoxide anion + 2 H+ → Hydrogen peroxide + O2  (cytosol)
   Genes: BT_0655

881. succinyl-CoA synthetase (ADP-forming)
   ATP + CoA + Succinate ⇌ ADP + Phosphate + Succinyl-CoA  (cytosol)
   Genes: BT_0787 and BT_0788

882. 2-oxoglutarate synthase (rev)
   2-Oxoglutarate + CoA + Ferredoxin (oxidized form 4:2) ⇌ CO2 + Ferredoxin (reduced form 4:2) + H+ + Succinyl-CoA  (cytosol)
   Genes: BT_0309 or BT_3186 or (BT_2836 and BT_2837)

883. Cytochrome c nitrite reductase
   2 Ferredoxin (reduced form 4:2) + 5 H+ + Nitrite ⇌ Hydroxylamine + 2 Ferredoxin (oxidized form 4:2) + H2O  (cytosol)
   Genes: BT_1417

884. Hydroxylamine reductase
   NADH + Hydroxylamine + 2 H+ → Ammonium + NAD+ + H2O  (cytosol)
   Genes: BT_0687 Closed in the default model.

885. Ferredoxin : nadp reductase
   NADH + Ferredoxin (reduced form 4:2) + H+ + 2 NADP+ → 2 NADPH + NAD+ + Ferredoxin (oxidized form 4:2)  (cytosol) Closed in the default model.

886. 2-oxoglutarate synthase (reversible)
   2 ferredoxin (oxidized) 2[4Fe-4S] + 2-Oxoglutarate + CoA ⇌ 2 ferredoxin (reduced) 2[4Fe-4S] + H+ + CO2 + Succinyl-CoA  (cytosol)
   Genes: BT_0309 or BT_3186 or (BT_2836 and BT_2837)

887. indolepyruvate ferredoxin oxidoreductase (phenylpyvurate)
   Phenylpyruvate + 2 ferredoxin (oxidized) 2[4Fe-4S] + CoA ⇌ Phenylacetyl-CoA + CO2 + 2 ferredoxin (reduced) 2[4Fe-4S] + H+  (cytosol)
   Genes: BT_0429 and BT_0430

888. phenylacetate-CoA ligase
   CoA + ATP + Phenylacetic acid ⇌ AMP + Diphosphate + Phenylacetyl-CoA  (cytosol)
   Genes: BT_0428 or BT_0571

889. Phenylacetyl CoA thioesterase
   Phenylacetyl-CoA + H2O → CoA + Phenylacetic acid  (cytosol)
   Genes: BT_3343 Closed in the default model.

890. Phenylacetate-CoA ligase
   ATP + CoA + Phenylacetic acid → AMP + Phenylacetyl-CoA + Diphosphate  (cytosol)
   Genes: BT_0571 or BT_0428 Closed in the default model.

891. 3-oxoacid CoA-transferase (Succinyl-CoA: acetoacetate)
   Acetoacetate + Succinyl-CoA → Acetoacetyl-CoA + Succinate  (cytosol)
   Genes: BT_2747 Closed in the default model.

892. succinate dehydrogenase (irreversible)
   Succinate + Ubiquinone-8 → Fumarate + Ubiquinol-8  (cytosol)
   Genes: BT_3054 and BT_3055

893. fumarase
   Fumarate + H2O ⇌ L-Malate  (cytosol)
   Genes: BT_2256

894. malic enzyme (NADP)
   L-Malate + NADP+ → CO2 + NADPH + Pyruvate  (cytosol)
   Genes: BT_1969

895. 2-aminoethylphosphonate-pyruvate transaminase, EC 2.6.1.37
   Pyruvate + (2-Aminoethyl)phosphonate → L-Alanine + Phosphonoacetaldehyde  (cytosol)
   Genes: lp_0710

896. alanine transaminase, EC 2.6.1.30
   Pyridoxal + L-Alanine ⇌ Pyridoxamine + H+ + Pyruvate  (cytosol)

897. pyridoxal kinase (Pyridoxamine), EC 2.7.1.35
   ATP + Pyridoxamine → ADP + H+ + Pyridoxamine 5-phosphate  (cytosol)
   Genes: lp_0863

898. hypothetical enzyme, EC 3.1.3.74
   Pyridoxamine 5-phosphate + H2O → Phosphate + Pyridoxamine  (cytosol)

899. pyridoxamine kinase
   Pyridoxamine + ATP → Pyridoxamine 5-phosphate + H+ + ADP  (cytosol)
   Genes: BT_4458

900. pyridoxamine 5'-phosphate oxidase
   H2O + O2 + Pyridoxamine 5-phosphate → Hydrogen peroxide + Ammonium + Pyridoxal 5-phosphate  (cytosol)
   Genes: BT_1577

901. Pyridoxal 5-phosphate phosphatase, EC 3.1.3.74
   H2O + Pyridoxal 5-phosphate + H+ → Phosphate + Pyridoxal  (cytosol)

902. pyridoxal kinase (Pyridoxal), EC 2.7.1.35
   ATP + Pyridoxal → Pyridoxal 5-phosphate + ADP + 2 H+  (cytosol)
   Genes: lp_0863

903. Alanine transaminase
   L-Alanine + Pyridoxal 5-phosphate → Pyridoxamine 5-phosphate + Pyruvate  (cytosol)
   Genes: BT_0738 Closed in the default model.

904. dihydrodipicolinate synthase, EC 4.2.1.52
   Pyruvate + L-Aspartate 4-semialdehyde → 2 H2O + H+ + 2,3-Dihydrodipicolinate  (cytosol)
   Genes: lp_2123 or lp_2685

905. 2,3,4,5-Tetrahydrodipicolinate:NAD+ oxidoreductase, EC 1.17.1.8
   2,3-Dihydrodipicolinate + H+ + NADH ⇌ NAD+ + 2,3,4,5-Tetrahydrodipicolinate  (cytosol)
   Genes: lp_1874

906. "2,3,4,5-Tetrahydrodipicolinate conversion to L-2-Amino-6-oxopimelate (spontaneous)"
   2,3,4,5-Tetrahydrodipicolinate + H2O + H+ → L-2-Amino-6-oxopimelate  (cytosol)

907. Meso-diaminopimelate D-dehydrogenase
   H2O + NADP+ + "meso-2,6-Diaminoheptanedioate" ⇌ L-2-Amino-6-oxopimelate + H+ + NADPH + Ammonium  (cytosol)
   Genes: BT_1979

908. "L,L-diaminopimelate aminotransferase (irreversible)"
   H2O + H+ + 2,3,4,5-Tetrahydrodipicolinate + L-Glutamate → "LL-2,6-Diaminoheptanedioate" + 2-Oxoglutarate  (cytosol)
   Genes: BT_0547

909. diaminopimelate epimerase
   "LL-2,6-Diaminoheptanedioate" ⇌ "meso-2,6-Diaminoheptanedioate"  (cytosol)
   Genes: BT_0548

910. "UDP-N-acetylmuramoyl-L-alanyl-D-glutamyl-meso-2,6-diaminopimelate synthetase"
   "meso-2,6-Diaminoheptanedioate" + UDP-N-acetylmuramoyl-L-alanyl-D-glutamate + ATP → ADP + H+ + Phosphate + UDP-N-acetylmuramoyl-L-alanyl-D-gamma-glutamyl-meso-2,6-diaminopimelate  (cytosol)
   Genes: BT_3452

911. diaminopimelate decarboxylase
   "meso-2,6-Diaminoheptanedioate" + H+ → CO2 + L-Lysine  (cytosol)
   Genes: BT_1374

912. lysine decarboxylase
   H+ + L-Lysine → "1,5-Diaminopentane" + CO2  (cytosol)
   Genes: BT_3307

913. "Lysine 2,3-aminomutase (EC 5.4.3.2)"
   L-Lysine ⇌ "(3S)-3,6-Diaminohexanoate"  (cytosol)
   Genes: BT_4474

914. LL-diaminopimelate aminotransferase
   "LL-2,6-Diaminoheptanedioate" + 2-Oxoglutarate → L-Glutamate + H+ + H2O + 2,3,4,5-Tetrahydrodipicolinate  (cytosol)
   Genes: BT_3935 or BT_0547 Closed in the default model.

915. TetrahydrofolateL-glutamate gamma-ligase (ADP-forming)
   L-Glutamate + ATP + 5,6,7,8-Tetrahydrofolate → Tetrahydrofolyl-[Glu](2) + H+ + Phosphate + ADP  (cytosol)
   Genes: BT_1335

916. Glutamate Decarboxylase
   L-Glutamate + H+ → 4-Aminobutanoate + CO2  (cytosol)
   Genes: BT_2570

917. glutamate dehydrogenase (NADP)
   L-Glutamate + H2O + NADP+ ⇌ 2-Oxoglutarate + H+ + NADPH + Ammonium  (cytosol)
   Genes: BT_1970 and BT_1973

918. aromatic amino acid aminotransferase, EC 2.6.1.57
   kpp + L-Glutamate ⇌ 2-Oxoglutarate + L-Phenylalanine  (cytosol)
   Genes: lp_3207 or lp_1280

919. 4-aminobutyrate aminotransferase, EC 2.6.1.19
   2-Oxoglutarate + beta-Alanine ⇌ msa + L-Glutamate  (cytosol)
   Genes: lp_1721

920. N-acetylglutamate synthase, EC 2.3.1.1
   L-Glutamate + Acetyl-CoA → CoA + H+ + N-Acetyl-L-glutamate  (cytosol)
   Genes: lp_0529

921. Malonic semialdehyde reductase
   msa + H+ + NADPH → 3-Hydroxypropanoate + NADP+  (cytosol)
   Genes: BT_0409 Closed in the default model.

922. L-erythro-4-Hydroxyglutamate:2-oxoglutarate aminotransferase
   L-erythro-4-Hydroxyglutamate + 2-Oxoglutarate → 4-Hydroxy-2-oxoglutarate + L-Glutamate  (cytosol)
   Genes: BT_1077 or BT_1476 or BT_2415 or BT_3375 or BT_3720

923. glutamine synthetase
   ATP + L-Glutamate + Ammonium → ADP + L-Glutamine + H+ + Phosphate  (cytosol)
   Genes: BT_0543 or BT_0785 or BT_4339

924. asparagine synthase (glutamine-hydrolysing)
   L-Aspartate + ATP + L-Glutamine + H2O → AMP + L-Asparagine + L-Glutamate + H+ + Diphosphate  (cytosol)
   Genes: BT_0551

925. Asparaginyl tRNA synthetase
   L-Asparagine + tRNA(Asn) + ATP ⇌ L-Asparaginyl-tRNA(Asn) + H+ + Diphosphate + AMP  (cytosol)
   Genes: BT_3873

926. L-asparaginase
   L-Asparagine + H2O → L-Aspartate + Ammonium  (cytosol)
   Genes: BT_0526 or BT_2404 or BT_2757

927. Aspartyl-tRNA synthetase
   L-Aspartate + tRNA(Asp) + ATP ⇌ L-Aspartyl-tRNA(Asp) + AMP + Diphosphate  (cytosol)
   Genes: BT_0872

928. aspartyl-tRNAAsn amidotransferase, EC 6.3.5.4
   ATP + H2O + L-Glutamine + L-Aspartyl-tRNA(Asp) → ADP + Phosphate + L-Glutamate + L-Asparaginyl-tRNA(Asn)  (cytosol)
   Genes: lp_1148 and lp_1149 and lp_1147 and lp_2738

929. asparagine synthetase
   L-Aspartate + ATP + Ammonium → AMP + L-Asparagine + H+ + Diphosphate  (cytosol)
   Genes: BT_2129 or BT_0551

930. Hydrolysis of Glycyl-L-asparagine
   Glycyl-L-asparagine + H2O ⇌ Glycine + L-Asparagine  (cytosol)
   Genes: BT_3464 or BT_3926 or BT_3996 or BT_0149 or BT_4193 or BT_3254 or BT_1260 or BT_1261 or BT_1314

931. glycine synthase, EC 2.1.2.10
   NAD+ + Glycine + thglu3 ⇌ mlthglu3 + NADH + CO2 + Ammonium  (cytosol)
   Genes: lp_2151

932. methylenefolylpolyglutamate dehydrogenase (NAD), EC 1.5.1.5
   NADP+ + mlthglu3 → methglu3 + NADPH  (cytosol)
   Genes: lp_1599

933. glycine hydroxymethyltransferase, EC 2.1.2.1
   thglu3 + L-Serine ⇌ H2O + Glycine + mlthglu3  (cytosol)
   Genes: lp_2375

934. Glycyl-tRNA synthetase, EC 6.1.1.14
   tRNA(Gly) + ATP + Glycine → Glycyl-tRNA(Gly) + H+ + AMP + Diphosphate  (cytosol)
   Genes: lp_1964 and lp_1965

935. Glycyl-tRNA synthetase
   Glycine + tRNA(Gly) + ATP ⇌ Glycyl-tRNA(Gly) + AMP + Diphosphate  (cytosol)
   Genes: BT_3611

936. methionyl aminopeptidase, EC 3.4.11.18
   gly-asp-L + H2O ⇌ L-Aspartate + Glycine  (cytosol)
   Genes: lp_0257

937. asparagine synthase (glutamine-hydrolysing), EC 6.3.5.4
   ATP + H2O + L-Glutamine + L-Aspartate → H+ + L-Glutamate + AMP + Diphosphate + L-Asparagine  (cytosol)
   Genes: lp_0980 or lp_3085

938. asparagine synthetase, EC 6.3.1.1
   ATP + Ammonium + L-Aspartate → H+ + AMP + Diphosphate + L-Asparagine  (cytosol)
   Genes: lp_0957

939. aspartate 1-decarboxylase, EC 4.1.1.11
   H+ + L-Aspartate → beta-Alanine + CO2  (cytosol)
   Genes: lp_0579

940. aspartate carbamoyltransferase, EC 2.1.3.2
   Carbamoyl phosphate + L-Aspartate → N-Carbamoyl-L-aspartate + H+ + Phosphate  (cytosol)
   Genes: lp_2703

941. dihydroorotase, EC 3.5.2.3
   H2O + (S)-Dihydroorotate ⇌ H+ + N-Carbamoyl-L-aspartate  (cytosol)
   Genes: lp_2702

942. dihydroorotase
   (S)-Dihydroorotate + H2O ⇌ N-Carbamoyl-L-aspartate + H+  (cytosol)
   Genes: BT_0250

943. aspartate kinase, EC 2.7.2.4
   ATP + L-Aspartate ⇌ ADP + 4-Phospho-L-aspartate  (cytosol)
   Genes: lp_0979 or lp_2308

944. aspartate-semialdehyde dehydrogenase, EC 1.2.1.11
   L-Aspartate 4-semialdehyde + Phosphate + NADP+ ⇌ 4-Phospho-L-aspartate + H+ + NADPH  (cytosol)
   Genes: lp_2570 or lp_1346

945. Aspartate-semialdehyde dehydrogenase
   4-Phospho-L-aspartate + H+ + NADPH → NADP+ + Phosphate + L-Aspartate 4-semialdehyde  (cytosol)
   Genes: BT_3636

946. homoserine dehydrogenase (NADPH), EC 1.1.1.3
   NADP+ + L-Homoserine ⇌ H+ + NADPH + L-Aspartate 4-semialdehyde  (cytosol)
   Genes: lp_0571 or lp_2535

947. homoserine dehydrogenase (NADH), EC 1.1.1.3
   H+ + NADH + L-Aspartate 4-semialdehyde ⇌ NAD+ + L-Homoserine  (cytosol)
   Genes: lp_0571

948. homoserine kinase, EC 2.7.1.39
   ATP + L-Homoserine → O-Phospho-L-homoserine + ADP + H+  (cytosol)
   Genes: lp_0572

949. threonine synthase, EC 4.2.3.1
   H2O + O-Phospho-L-homoserine → Phosphate + L-Threonine  (cytosol)
   Genes: lp_2758

950. L-threonine deaminase, EC 4.3.1.19
   L-Threonine → 2-Oxobutanoate + Ammonium  (cytosol)

951. 2-aceto-2-hydroxybutanoate synthase
   2-Oxobutanoate + H+ + Pyruvate → (S)-2-Aceto-2-hydroxybutanoate + CO2  (cytosol)
   Genes: BT_2076 and BT_2077

952. Threonyl-tRNA synthetase, EC 6.1.1.3
   ATP + tRNA(Thr) + L-Threonine → H+ + AMP + Diphosphate + L-Threonyl-tRNA(Thr)  (cytosol)
   Genes: lp_1514

953. Threonyl-tRNA synthetase
   tRNA(Thr) + ATP + L-Threonine ⇌ L-Threonyl-tRNA(Thr) + AMP + Diphosphate  (cytosol)
   Genes: BT_0422

954. L-threonine dehydrogenase, EC 1.1.1.103
   NAD+ + L-Threonine → 2aobut + 2 H+ + NADH  (cytosol)
   Genes: lp_3545

955. glycine C-acetyltransferase
   Acetyl-CoA + Glycine ⇌ 2aobut + CoA  (cytosol)
   Genes: BT_1371

956. L-2-amino-3-oxobutanoate decarboxylation (spontaneous)
   H+ + 2aobut → Aminoacetone + CO2  (cytosol)

957. Glycine C-acetyltransferase
   2aobut + CoA → Acetyl-CoA + Glycine  (cytosol)
   Genes: BT_1371 Closed in the default model.

958. Maltose O-acetyltransferase
   Acetyl-CoA + Maltose → Acetyl-maltose + CoA  (cytosol)
   Genes: BT_3870

959. Pyruvate flavodoxin oxidoreductase
   Flavodoxin (oxidized) - obsolete + Pyruvate + H+ + CoA ⇌ Flavodoxin (reduced) - obsolete + Acetyl-CoA + CO2  (cytosol)
   Genes: BT_1747

960. Acetyl-CoA carboxylase
   Bicarbonate + Acetyl-CoA + ATP → Malonyl-CoA + ADP + H+ + Phosphate  (cytosol)
   Genes: BT_1450 or BT_1917 or BT_1686

961. b-ketoacyl synthetase (octadecanoate)
   23 H+ + 16 NADPH + Acetyl-CoA + 8 Malonyl-CoA → 7 H2O + 9 CoA + 16 NADP+ + 8 CO2 + octadecanoate (n-C18:0)  (cytosol)
   Genes: (BT_0122 and BT_3358) or (BT_3358 and BT_3834)

962. fatty-acid--CoA ligase (octadecanoate)
   octadecanoate (n-C18:0) + ATP + CoA ⇌ Stearoyl-CoA (n-C18:0CoA) + AMP + Diphosphate  (cytosol)
   Genes: BT_0684 or BT_1226 or BT_2154 or BT_2782 or BT_3550

963. b-ketoacyl synthetase (n-C14:0)
   17 H+ + 12 NADPH + Acetyl-CoA + 6 Malonyl-CoA → 5 H2O + 7 CoA + 12 NADP+ + 6 CO2 + tetradecanoate (n-C14:0)  (cytosol)
   Genes: (BT_0122 and BT_3358) or (BT_3358 and BT_3834)

964. b-ketoacyl synthetase (Iso-C15:0)
   14 H+ + 10 NADPH + 5 Malonyl-CoA + Isovaleryl_CoA → 4 H2O + 6 CoA + 10 NADP+ + 5 CO2 + Fatty acid (Iso-C15:0)  (cytosol)
   Genes: (BT_0122 and BT_3358) or (BT_3358 and BT_3834)

965. fatty-acid--CoA ligase (ISO15)
   Fatty acid (Iso-C15:0) + CoA + ATP ⇌ "fa3coa,Iso-C15:0 CoA Isopentadecanoyl-CoA" + AMP + Diphosphate  (cytosol)
   Genes: BT_0684 or BT_1226 or BT_2154 or BT_2782 or BT_3550

966. b-ketoacyl synthetase (Anteiso-C15:0)
   14 H+ + 2 Methylbutanoyl CoA + 10 NADPH + 5 Malonyl-CoA → 4 H2O + 6 CoA + 10 NADP+ + 5 CO2 + Fatty acid (Anteiso-C15:0)  (cytosol)
   Genes: (BT_0122 and BT_3358) or (BT_3358 and BT_3834)

967. fatty-acid--CoA ligase (ANTEISO15)
   Fatty acid (Anteiso-C15:0) + CoA + ATP ⇌ "fa4coa,Anteiso-C15:0 CoA Anteisopentadecanoyl-CoA" + AMP + Diphosphate  (cytosol)
   Genes: BT_0684 or BT_1226 or BT_2154 or BT_2782 or BT_3550

968. "b-ketoacyl synthetase (palmitate, n-C16:0)"
   20 H+ + 14 NADPH + Acetyl-CoA + 7 Malonyl-CoA → 6 H2O + 8 CoA + 14 NADP+ + 7 CO2 + Hexadecanoate (n-C16:0)  (cytosol)
   Genes: (BT_0122 and BT_3358) or (BT_3358 and BT_3834)

969. Serine O-acetyltransferase
   Acetyl-CoA + L-Serine → O-Acetyl-L-serine + CoA  (cytosol)
   Genes: BT_0607 and BT_3256 and BT_2875 and BT_0393

970. cysteine synthase
   Hydrogen sulfide + O-Acetyl-L-serine → Acetate + L-Cysteine + H+  (cytosol)
   Genes: BT_1852 or BT_3080

971. phosphopantothenate-cysteine ligase
   D-4-Phosphopantothenate + CTP + L-Cysteine → N-((R)-4-Phosphopantothenoyl)-L-cysteine + CMP + H+ + Diphosphate  (cytosol)
   Genes: BT_1362

972. phosphopantothenate-cysteine ligase
   ATP + L-Cysteine + D-4-Phosphopantothenate → H+ + AMP + Diphosphate + N-((R)-4-Phosphopantothenoyl)-L-cysteine  (cytosol)
   Genes: BT_1362

973. thiazole phosphate synthesis
   ATP + L-Cysteine + 1-deoxy-D-xylulose 5-phosphate + L-Tyrosine → 4-Hydroxy-benzyl alcohol + 4-Methyl-5-(2-phosphoethyl)-thiazole + L-Alanine + AMP + CO2 + H+ + H2O + Diphosphate  (cytosol)
   Genes: (BT_0648 and BT_0651 and BT_0653 and BT_0649) or (BT_0648 and BT_0651 and BT_0653 and BT_1836)

974. L-alanine dehydrogenase
   L-Alanine + H2O + NAD+ → Ammonium + H+ + NADH + Pyruvate  (cytosol)
   Genes: BT_1554

975. L-lactate dehydrogenase, EC 1.1.1.27
   NAD+ + L-Lactate ⇌ H+ + NADH + Pyruvate  (cytosol)
   Genes: lp_1101 or lp_0537 or lp_1082 or lp_2150

976. pyruvate carboxylase, EC 6.4.1.1
   ATP + Pyruvate + Bicarbonate → ADP + H+ + Phosphate + Oxaloacetate  (cytosol)
   Genes: lp_2136

977. malate dehydrogenase, EC 1.1.1.37
   NAD+ + L-Malate ⇌ H+ + NADH + Oxaloacetate  (cytosol)
   Genes: lp_3150 or lp_2150 or lp_1082

978. malate dehydrogenase, EC 1.1.99.16
   NADP+ + L-Malate ⇌ H+ + NADPH + Oxaloacetate  (cytosol)
   Genes: lp_1245

979. oxaloacetate decarboxylase, EC 4.1.1.3
   H+ + Oxaloacetate → CO2 + Pyruvate  (cytosol)
   Genes: lp_1118

980. phosphoenolpyruvate synthase, EC 2.7.9.2
   ATP + H2O + Pyruvate → 2 H+ + Phosphate + Phosphoenolpyruvate + AMP  (cytosol)
   Genes: lp_1912

981. enolase, EC 4.2.1.11
   D-Glycerate 2-phosphate ⇌ H2O + Phosphoenolpyruvate  (cytosol)
   Genes: lp_0792 or lp_1920

982. pyruvate kinase, EC 2.7.1.40
   ADP + H+ + Phosphoenolpyruvate → ATP + Pyruvate  (cytosol)
   Genes: lp_1897

983. pyruvate oxidase, EC 1.2.3.3
   H+ + Phosphate + Pyruvate + O2 → CO2 + Acetyl phosphate + Hydrogen peroxide  (cytosol)
   Genes: lp_3587 or lp_3589 or lp_2629 or lp_0852 or lp_0849

984. dATP:pyruvate O2-phosphotransferase, EC 2.7.1.40
   H+ + Phosphoenolpyruvate + dADP ⇌ Pyruvate + dATP  (cytosol)
   Genes: lp_1897

985. dATP cytidine 5 phosphotransferase, EC 2.7.1.48
   Cytidine + dATP ⇌ H+ + CMP + dADP  (cytosol)
   Genes: lp_1562

986. deoxyadenylate kinase
   ATP + dAMP ⇌ ADP + dADP  (cytosol)
   Genes: BT_4387

987. nucleoside-diphosphate kinase (ATP:dADP)
   ATP + dADP ⇌ ADP + dATP  (cytosol)
   Genes: BT_3925

988. guanylate kinase (GMPdATP)
   dATP + GMP ⇌ GDP + dADP  (cytosol)
   Genes: BT_2009

989. Nucleoside triphosphate pyrophosphorylase (datp)
   dATP + H2O → dAMP + H+ + Diphosphate  (cytosol)
   Genes: BT_4350 Closed in the default model.

990. dATP:pyruvate O2-phosphotransferase, EC 2.7.1.40
   H+ + Phosphoenolpyruvate + dGDP ⇌ Pyruvate + dGTP  (cytosol)
   Genes: lp_1897

991. nucleoside-diphosphate kinase (ATP:dGDP), EC 2.7.4.6
   dGDP + ATP ⇌ ADP + dGTP  (cytosol)
   Genes: lp_0242

992. dGTP cytidine 5 phosphotransferase, EC 2.7.1.48
   Cytidine + dGTP ⇌ H+ + CMP + dGDP  (cytosol)
   Genes: lp_1562

993. deoxyguanylate kinase (dGMP:ATP), EC 2.7.4.8
   ATP + dGMP ⇌ ADP + dGDP  (cytosol)
   Genes: lp_1612

994. dGTP uridine 5 phosphotransferase, EC 2.7.1.48
   dGTP + Uridine ⇌ H+ + UMP + dGDP  (cytosol)
   Genes: lp_1562

995. deoxyguanylate kinase (dGMP:ATP)
   ATP + dGMP ⇌ ADP + dGDP  (cytosol)
   Genes: BT_2009

996. nucleoside-diphosphate kinase (ATP:dGDP)
   ATP + dGDP ⇌ ADP + dGTP  (cytosol)
   Genes: BT_3925

997. Nucleoside triphosphate pyrophosphorylase (dgtp)
   dGTP + H2O → dGMP + H+ + Diphosphate  (cytosol)
   Genes: BT_4350

998. 2'-Deoxyguanosine 5'-monophosphate phosphohydrolase, EC 3.1.3.5
   H2O + dGMP → Phosphate + Deoxyguanosine  (cytosol)
   Genes: lp_2237

999. deoxyguanosine kinase, EC 2.7.1.77
   Deoxyguanosine + ATP → dGMP + ADP + H+  (cytosol)
   Genes: lp_1011 or lp_1329

1000. 5'-nucleotidase (dGMP)
   dGMP + H2O → Deoxyguanosine + Phosphate  (cytosol)
   Genes: BT_1236 or (BT_2440 and BT_2441)

1001. Nucleoside triphosphate tripolyhydrolase
   dGTP + H2O → Deoxyguanosine + Inorganic triphosphate  (cytosol)
   Genes: BT_3460 or BT_4208

1002. adenylate kinase (Inorganic triphosphate), EC 2.7.4.3
   Inorganic triphosphate + AMP ⇌ Diphosphate + ADP  (cytosol)
   Genes: lp_1058

1003. cob(I)alamin adenosyltransferase
   Cob(I)alamin + ATP + H+ ⇌ Adenosylcobalamin + Inorganic triphosphate  (cytosol)
   Genes: BT_2760

1004. adenylate kinase (Inorganic triphosphate)
   AMP + Inorganic triphosphate ⇌ ADP + Diphosphate  (cytosol)
   Genes: BT_4387

1005. 5'-nucleotidase (UMP)
   H2O + UMP → Uridine + Phosphate  (cytosol)
   Genes: BT_1236 or (BT_2440 and BT_2441)

1006. uridine kinase (ATP:Uridine), EC 2.7.1.48
   ATP + Uridine → ADP + H+ + UMP  (cytosol)
   Genes: lp_1562

1007. uridylate kinase (UMP)
   ATP + UMP → ADP + UDP  (cytosol)
   Genes: BT_2242

1008. UMP kinase
   ATP + UMP → ADP + UDP  (cytosol)
   Genes: BT_2242 or BT_2060 Closed in the default model.

1009. uridine kinase (GTP:Uridine), EC 2.7.1.48
   GTP + Uridine → H+ + UMP + GDP  (cytosol)
   Genes: lp_1562

1010. uridine kinase (ITP:Uridine), EC 2.7.1.48
   ITP + Uridine → H+ + UMP + IDP  (cytosol)
   Genes: lp_1562

1011. nucleoside-diphophate kinase (ATP:IDP), EC 2.7.4.6
   ATP + IDP ⇌ ADP + ITP  (cytosol)
   Genes: lp_0242

1012. cytidine kinase (ITP), EC 2.7.1.48
   ITP + Cytidine → IDP + H+ + CMP  (cytosol)
   Genes: lp_1562

1013. pyruvate kinase, EC 2.7.1.40
   H+ + Phosphoenolpyruvate + IDP → Pyruvate + ITP  (cytosol)
   Genes: lp_1897

1014. Nucleoside triphosphate pyrophosphorylase (itp), EC 3.6.1.19
   H2O + ITP → H+ + Diphosphate + IMP  (cytosol)
   Genes: lp_0119 or lp_2114

1015. 5'-nucleotidase (IMP), EC 3.1.3.5
   H2O + IMP → Phosphate + Inosine  (cytosol)
   Genes: lp_2237

1016. Inosine hydrolase
   Inosine + H2O → D-Ribose + Hypoxanthine  (cytosol)
   Genes: BT_2808

1017. hypoxanthine phosphoribosyltransferase (Hypoxanthine)
   Hypoxanthine + 5-Phospho-alpha-D-ribose 1-diphosphate → IMP + Diphosphate  (cytosol)
   Genes: BT_4386

1018. 5'-nucleotidase (IMP)
   H2O + IMP → Inosine + Phosphate  (cytosol)
   Genes: BT_1236 or (BT_2440 and BT_2441)

1019. purine-nucleoside phosphorylase (Inosine)
   Inosine + Phosphate ⇌ Hypoxanthine + alpha-D-Ribose 1-phosphate  (cytosol)
   Genes: BT_1881 or BT_4554

1020. purine-nucleoside phosphorylase (Xanthosine), EC 2.4.2.1
   Phosphate + Xanthosine ⇌ Xanthine + alpha-D-Ribose 1-phosphate  (cytosol)
   Genes: lp_0125

1021. ATP D ribose 5 phosphate 1 phosphotransferase, EC 2.7.4.23
   ATP + alpha-D-Ribose 1-phosphate ⇌ r15bp + ADP + H+  (cytosol)
   Genes: lp_2379

1022. Nucleotide phosphatase
   alpha-D-Ribose 1-phosphate + Nicotinate + H+ ⇌ Nicotinate D-ribonucleoside + Phosphate  (cytosol)
   Genes: BT_1881 or BT_4554

1023. nucleotide phosphatase
   H+ + Nicotinate + alpha-D-Ribose 1-phosphate ⇌ Phosphate + Nicotinate D-ribonucleoside  (cytosol)
   Genes: BT_1881 or BT_4554

1024. purine-nucleoside phosphorylase
   N_Ribosylnicotinamide + Phosphate ⇌ Nicotinamide + H+ + alpha-D-Ribose 1-phosphate  (cytosol)
   Genes: BT_1881 or BT_4554

1025. nicotinamidase, EC 3.5.1.19
   H2O + Nicotinamide ⇌ Ammonium + Nicotinate  (cytosol)

1026. NAPRTase, EC 2.4.2.11
   H+ + 5-Phospho-alpha-D-ribose 1-diphosphate + Nicotinate → Nicotinate D-ribonucleotide + Diphosphate  (cytosol)
   Genes: lp_2771 or lp_0565

1027. Nicotinate D-ribonucleotide phosphohydrolase, EC 3.1.3.5
   H2O + Nicotinate D-ribonucleotide → Nicotinate D-ribonucleoside + Phosphate  (cytosol)
   Genes: lp_2237

1028. nicotinate-nucleotide adenylyltransferase
   ATP + H+ + Nicotinate D-ribonucleotide ⇌ Deamino-NAD+ + Diphosphate  (cytosol)
   Genes: BT_2011

1029. NAD synthase (nh3)
   Deamino-NAD+ + ATP + Ammonium → H+ + NAD+ + AMP + Diphosphate  (cytosol)
   Genes: BT_0205

1030. NAD synthase (glutamine-hydrolysing)
   H2O + Deamino-NAD+ + L-Glutamine + ATP → L-Glutamate + AMP + H+ + NAD+ + Diphosphate  (cytosol)
   Genes: BT_0205

1031. 3-Phosphoserine2-oxoglutarate aminotransferase
   O-Phospho-L-serine + 2-Oxoglutarate ⇌ 3-Phosphohydroxypyruvate + L-Glutamate  (cytosol)
   Genes: BT_1153